Transport, Outer Membrane in an organism or community that the file does not name
Subsystem of SRR9274917.asm1 (Gibbons-Lab/2021_microbiome_course_data), a genome-scale metabolic model of an organism or community that the file does not name. It holds 19 reactions.
The model file names no subsystems; reactions are grouped by the subsystem or pathway that their identifiers have in BiGG, VMH, KEGG or MetaCyc, so a group may be only a fragment of its pathway.

reaction | equation | compartment | EC | gene rule | PMID
25DKGLCNtex: 2 5 diketo D gluconate transport via diffusion  extracellular to periplasm | 2,5-diketo-D-gluconate [extracellular space] <-> 2,5-diketo-D-gluconate [periplasm] | several | - | - | -
2DHGLCNtex: Ketogluconate transport via diffusion  extracellular to periplasm | 2-Dehydro-D-gluconate [extracellular space] <-> 2-Dehydro-D-gluconate [periplasm] | several | - | - | -
3OXOADPt_ex: 3OXOADPt LPAREN ex RPAREN | 3-Oxoadipate [extracellular space] <-> 3-Oxoadipate [periplasm] | several | - | - | -
4HBZtex: 4-Hydroxybenzoate transport (extracellular) | 4-Hydroxybenzoate [extracellular space] <-> 4-Hydroxybenzoate [periplasm] | several | - | - | -
BLAMDtex: Beta Alaninamide transport via diffusion  extracellular to periplasm | Beta Alaninamide [extracellular space] <-> Beta Alaninamide [periplasm] | several | - | - | -
BZALCtex: Benzyl alcohol transport via diffusion (extraorganism to periplasm) | Benzyl alcohol [periplasm] <-> Benzyl alcohol [extracellular space] | several | - | - | -
COt_1: Co transport via diffusion (extracellular to periplasm) | Carbon monoxide [extracellular space] <-> Carbon monoxide [periplasm] | several | - | none (spontaneous) | -
CREATtex: Creatine transport via diffusion  extracellular to periplasm | Creatine cytosol [extracellular space] <-> Creatine cytosol [periplasm] | several | - | - | -
CRTNtex: Creatinine transport via diffusion  extracellular to periplasm | Creatinine [extracellular space] <-> Creatinine [periplasm] | several | - | - | -
FE3DCITtonex: Ferric-dicitrate transport via ton system (extracellular) | Fe(III)dicitrate [extracellular space] + H+ [periplasm] -> Fe(III)dicitrate [periplasm] + H+ [cytosol] | several | - | - | -
FEENTERtonex: Fe-enterobactin transport via ton system (extracellular) | Fe-enterobactin [extracellular space] + H+ [periplasm] -> Fe-enterobactin [periplasm] + H+ [cytosol] | several | - | - | -
GLUTARtex: Glutarate transport via diffusion  extracellular to periplasm | Glutarate [extracellular space] <-> Glutarate [periplasm] | several | - | - | -
HCO3tex: Bicarbonate transport via diffusion (extracellular to periplasm) | Bicarbonate [extracellular space] <-> Bicarbonate [periplasm] | several | - | - | -
IND3ACtex: Indole 3 acetate transport  exterior | Indole 3 acetate [periplasm] <-> Indole 3 acetate [extracellular space] | several | - | - | -
MALTHXtexi: Maltohexaose transport via diffusion (extracellular to periplasm) irreversible | Maltohexaose [extracellular space] -> Maltohexaose [periplasm] | several | - | - | -
MALTtexi: MaltoseMaltotriose transport via diffusion (extracellular to periplasm) irreversible | Maltose [extracellular space] -> Maltose [periplasm] | several | - | - | -
RHA142tex: R 3 Hydroxy acid transport diffusion C142  extracellularperiplasm | 3 hydroxy 5Z 8Z tetradecedienic acid [periplasm] <-> 3 hydroxy 5Z 8Z tetradecedienic acid [extracellular space] | several | - | - | -
SALCHS4FEtonex: Salmochelin S4 Fe III transport via ton system extracellular | H+ [periplasm] + Salmochelin-S4-Fe-III [extracellular space] -> H+ [cytosol] + Salmochelin-S4-Fe-III [periplasm] | several | - | - | -
TNTtex: Trinitrotoluene transport via diffusion  extracellular to periplasm  irreversible | 2 4 6 Trinitrotoluene [extracellular space] -> 2 4 6 Trinitrotoluene [periplasm] | several | - | - | -